One subsystem of Staphylococcus_aureus_subsp._aureus_NCTC_8325_SEED_model (yw595/SEED), a genome-scale metabolic model of Staphylococcus aureus subsp. aureus NCTC 8325: 11 reactions and 11 genes.

reaction | equation | compartment | EC | gene rule | PMID
S-Adenosyl-L-methionine:uroporphyrin-III C-methyltransferase | 2 H+ + Siroheme ⇌ Sirohydrochlorin + Fe2+ | cytosol | 4.99.1.4 | peg.2539 | -
Protoporphyrin ferro-lyase | Protoporphyrin + Fe2+ ⇌ Heme + 2 H+ | cytosol | 4.99.1.1 | peg.1852 | -
L-glutamate-semialdehyde: NADP+ | NADPH + H+ + L-Glutamyl-tRNA-Glu ⇌ NADP + L-Glutamate1-semialdehyde + tRNA-Glu | cytosol | 1.2.1.70 | peg.1559 | -
(S)-4-Amino-5-oxopentanoate 4,5-aminomutase | 5-Aminolevulinate ⇌ L-Glutamate1-semialdehyde | cytosol | 5.4.3.8 | (peg.1554) or (peg.1889) | -
Protoporphyrinogen-IX:oxygen oxidoreductase | 3 O2 + 2 ProtoporphyrinogenIX ⇌ 6 H2O + 2 Protoporphyrin | cytosol | 1.3.3.4 | peg.1851 | -
5-Aminolevulinate hydro-lyase(adding 5-aminolevulinate and | 2 5-Aminolevulinate → 2 H2O + H+ + Porphobilinogen | cytosol | 4.2.1.24 | peg.1555 | -
Porphobilinogen ammonia-lyase (polymerizing) | H2O + 4 Porphobilinogen → 4 NH3 + Hydroxymethylbilane | cytosol | 4.3.1.8 | peg.1557 | -
Hydroxymethylbilane hydro-lyase(cyclizing) | Hydroxymethylbilane ⇌ H2O + UroporphyrinogenIII | cytosol | 4.2.1.75 | peg.1556 | -
Uroporphyrinogen-III carboxy-lyase | 4 H+ + UroporphyrinogenIII ⇌ 4 CO2 + CoproporphyrinogenIII | cytosol | 4.1.1.37 | peg.1853 | -
S-Adenosyl-L-methionine:uroporphyrin-III C-methyltransferase | 2 S-Adenosyl-L-methionine + UroporphyrinogenIII ⇌ 2 S-Adenosyl-homocysteine + 2 H+ + Precorrin 2 | cytosol | 2.1.1.107 | peg.2536 | -
Uroporphyrinogen I carboxy-lyase | 4 H+ + UroporphyrinogenI ⇌ 4 CO2 + CoproporphyrinogenI | cytosol | 4.1.1.37 | peg.1853 | -

Subsystem: Heme and Siroheme Biosynthesis